PWY-8086-GS in an organism or community that the file does not name
Subsystem of GCA_013009555.1 (dienerlab/2026_strain_course), a genome-scale metabolic model of an organism or community that the file does not name. It holds 16 reactions and 13 genes.

- NAD + L-Malate ⇌ H+ + NADH + Oxaloacetate in the cytosol. (S)-malate:NAD+ oxidoreductase (EC 1.1.1.37), encoded by CP046176_1_3502.
- NAD + L-Lactate ⇌ Pyruvate + H+ + NADH in the cytosol. (S)-Lactate:NAD+ oxidoreductase (EC 1.1.1.27), encoded by CP046176_1_1714.
- L-methylmalonyl-CoA ⇌ Succinyl-CoA in the cytosol. (R)-Methylmalonyl-CoA CoA-carbonylmutase (EC 5.4.99.2), encoded by CP046176_1_3560.
- Succinate + Propionyl-CoA ⇌ Succinyl-CoA + Propionate in the cytosol. Propanoyl-CoA: succinate CoA-transferase (EC 2.8.3.27), encoded by CP046176_1_4567.
- L-Malate ⇌ H2O + Fumarate in the cytosol. (S)-malate hydro-lyase (fumarate-forming) (EC 4.2.1.2), encoded by CP046176_1_2900 or CP046176_1_585.
- Fumarate + Menaquinol 8 → Succinate + Menaquinone 8 in the cytosol. fumarate reductase (EC 1.3.5.1), encoded by CP046176_1_4500.
- Succinate + Ubiquinone-8 → Fumarate + Ubiquinol-8 in the cytosol. fumarate reductase complex (i.e. FRD, involved in anaerobic respiration, repressed in aerobic respiration) (EC 1.3.5.1), encoded by CP046176_1_4500.
- Fumarate + 2-Demethylmenaquinol 8 → Succinate + 2-Demethylmenaquinone 8 in the cytosol. fumarate reductase (EC 1.3.5.1), encoded by CP046176_1_4500.
- Succinate + Ubiquinone-6 → Fumarate + Ubiquinol-6 in the cytosol. Succinic dehydrogenase (EC 1.3.5.1), encoded by CP046176_1_4500.
- Fumarate + Menaquinol6 → Succinate + Menaquinone6 in the cytosol. fumarate reductase (EC 1.3.5.1), encoded by CP046176_1_4500.
- Fumarate [cytosol] + mql7 [extracellular space] ⇌ Succinate [cytosol] + Menaquinone 7 [extracellular space]. succinate dehydrogenase (menaquinol 7:0 proton) (EC 1.3.5.1), encoded by CP046176_1_4500.
- Fumarate [cytosol] + methymenaquinol 7 [extracellular space] → Succinate [cytosol] + methylmenaquinone 7 [extracellular space]. succinate dehydrogenase (methylmenaquinol 7: 0proton) (EC 1.3.5.1), encoded by CP046176_1_4500.
- L-methylmalonyl-CoA ⇌ D-methylmalonyl-CoA in the cytosol. Methylmalonyl-CoA epimerase (EC 5.1.99.1), no gene assigned.
- NAD + 3-Mercaptolactate ⇌ H+ + NADH + Mercaptopyruvate in the cytosol. 3-Mercaptolactate:NAD+ oxidoreductase (EC 1.1.1.27), encoded by CP046176_1_1714.
- NAD + 3-(3,5-Diiodo-4-hydroxyphenyl)lactate ⇌ H+ + NADH + 3,5-Diiodo-4-hydroxyphenylpyruvate in the cytosol. 3-(3,5-Diiodo-4-hydroxyphenyl)lactate:NAD+ oxidoreductase (EC 1.1.1.37), encoded by CP046176_1_3502.
- H+ + L-methylmalonyl-CoA → CO2 + Propionyl-CoA in the cytosol. methylmalonyl-CoA carboxy-lyase (EC 4.1.1.9), encoded by ((CP046176_1_1271 or CP046176_1_713) and (CP046176_1_1274 or CP046176_1_2145 or CP046176_1_314)) or CP046176_1_4351.

Genes: CP046176_1_3502, CP046176_1_1714, CP046176_1_3560, CP046176_1_2900, CP046176_1_585, CP046176_1_4500, CP046176_1_4567, CP046176_1_1271, CP046176_1_713, CP046176_1_1274, CP046176_1_2145, CP046176_1_314, CP046176_1_4351